Starch and sucrose metabolism - Bordetella holmesii 44057
KEGG pathway bhm00500
Organism: Bordetella holmesii 44057 (Prokaryotes > Bacteria > Betaproteobacteria > Bordetella)
Genes are placed on KEGG's reference pathway by orthology. The organism may not use every step.
Only part of this genome's gene assignments is listed here.
Class: Metabolism > Carbohydrate metabolism

Reactions:
- D-Glucose 1-phosphate => UDP-glucose. UTP + D-Glucose 1-phosphate <=> Diphosphate + UDP-glucose (R00289, EC 2.7.7.9). Catalysed by UTP--glucose-1-phosphate uridylyltransferase: galU (D558_0290).
- D-Glucose 1-phosphate <=> D-Glucose 6-phosphate (R08639, EC 5.4.2.2). Catalysed by phosphomannomutase / phosphoglucomutase: D558_0466.
- D-Glucose 6-phosphate <=> D-Fructose 6-phosphate (R00771, EC 5.3.1.9). Catalysed by glucose-6-phosphate isomerase: D558_0467.
